One subsystem of ModelinRefCondition_mgdg181_c (bgoli/cbmpy-dev), a genome-scale metabolic model of an organism or community that the file does not name: 19 reactions.
The model file names no subsystems; reactions are grouped by the subsystem or pathway that their identifiers have in BiGG, VMH, KEGG or MetaCyc, so a group may be only a fragment of its pathway.

1. precorrin-6A reductase, EC 1.3.1.54
   H+ + Nicotinamide adenine dinucleotide phosphate - reduced + Precorrin 6A → Nicotinamide adenine dinucleotide phosphate + Precorrin 6B  (cytosol)

2. precorrin-6Y C5,15-methyltransferase (decarboxylating), EC 2.1.1.132
   2 S-Adenosyl-L-methionine + Precorrin 6B → 2 H+ + CO2 + 2 S-Adenosyl-L-homocysteine + Precorrin 8  (cytosol)

3. Hydrogenobyrinate  <=> Hydrogenobyrinate a,c diamide
   2 ATP + H2O + 2 L-Glutamine + Reduced ferredoxin + Hydrogenobyrinate → 2 ADP + H+ + Diphosphate + 2 L-Glutamate + Oxidized ferredoxin + Hydrogenobyrinate a,c diamide  (cytosol)

4. chlorophyll a synthase, EC 2.5.1.62
   H+ + Chlorophyllide a + Phytyl diphosphate → Diphosphate + Chlorophyll a  (cytosol)

5. precorrin-2 C20-methyltransferase, EC 2.1.1.130
   S-Adenosyl-L-methionine + dihydrosirohydrochlorin → H+ + S-Adenosyl-L-homocysteine + Precorrin 3 A  (cytosol)

6. Precorrin 3A + Oxygen <=> Precorrin 3B
   H+ + 0.5 O2 + Precorrin 3 A → Precorrin 3B  (cytosol)

7. precorrin-3B C17-methyltransferase, EC 2.1.1.131
   S-Adenosyl-L-methionine + Precorrin 3B → 3 H+ + S-Adenosyl-L-homocysteine + Precorrin 4  (cytosol)

8. precorrin-4 C11-methyltransferase, EC 2.1.1.133
   S-Adenosyl-L-methionine + Precorrin 4 → H+ + S-Adenosyl-L-homocysteine + Precorrin 5  (cytosol)

9. cob(I)yrinic acid a,c-diamide adenosyltransferase, EC 2.5.1.17
   ATP + H+ + Cob(I)yrinate a,c diamide → Adenosyl cobyrinate diamide + Inorganic triphosphate  (cytosol)

10. uroporphyrinogen decarboxylase (uroporphyrinogen I), EC 4.1.1.37
   4 H+ + Uroporphyrinogen I → 4 CO2 + Coproporphyrinogen I  (cytosol)

11. Mg-protoporphyrin IX magnesium-lyase, EC 6.6.1.1
   ATP + H2O + Protoporphyrin + magnesium ⇌ ADP + 3 H+ + Phosphate + Magnesium protoporphyrin  (cytosol)

12. S-adenosyl-L-methionine_magnesium-protoporphyrin-IX O-methyltransferase, EC 2.1.1.11
   S-Adenosyl-L-methionine + Magnesium protoporphyrin → S-Adenosyl-L-homocysteine + Magnesium protoporphyrin monomethyl ester  (cytosol)

13. magnesium-protoporphyrin-IX 13-monomethyl ester,NADPH_h2o oxidoreductase (hydroxylating)
   H2O + Nicotinamide adenine dinucleotide phosphate + Magnesium protoporphyrin monomethyl ester → H+ + Nicotinamide adenine dinucleotide phosphate - reduced + 13(1)-Hydroxy-magnesium-protoporphyrin IX 13-monomethyl ester  (cytosol)

14. magnesium-protoporphyrin-IX 13-monomethyl ester,NADPH_oxygen oxidoreductase (hydroxylating), EC 1.14.13.81
   H+ + O2 + Nicotinamide adenine dinucleotide phosphate - reduced + 13(1)-Hydroxy-magnesium-protoporphyrin IX 13-monomethyl ester → 2 H2O + Nicotinamide adenine dinucleotide phosphate + 13(1)-Oxo-magnesium-protoporphyrin IX 13-monomethyl ester  (cytosol)

15. magnesium-protoporphyrin-IX 13-monomethyl ester NADPH_oxygen oxidoreductase (hydroxylating), EC 1.14.13.81
   H+ + O2 + Nicotinamide adenine dinucleotide phosphate - reduced + 13(1)-Oxo-magnesium-protoporphyrin IX 13-monomethyl ester → 2 H2O + Nicotinamide adenine dinucleotide phosphate + Divinylprotochlorophyllide  (cytosol)

16. divinyl protochlorophyllide a 8-vinyl-reductase, EC 1.3.1.75
   H+ + Nicotinamide adenine dinucleotide phosphate - reduced + Divinylprotochlorophyllide → Nicotinamide adenine dinucleotide phosphate + Protochlorophyllide  (cytosol)

17. magnesium-protoporphyrin-IX 13-monomethyl ester,NADPH
   Nicotinamide adenine dinucleotide phosphate + 13(1)-Oxo-magnesium-protoporphyrin IX 13-monomethyl ester → H+ + Nicotinamide adenine dinucleotide phosphate - reduced + Divinylprotochlorophyllide  (cytosol)

18. magnesium-protoporphyrin-IX 13-monomethyl ester,NADPH
   Nicotinamide adenine dinucleotide phosphate + 13(1)-Hydroxy-magnesium-protoporphyrin IX 13-monomethyl ester → H+ + Nicotinamide adenine dinucleotide phosphate - reduced + 13(1)-Oxo-magnesium-protoporphyrin IX 13-monomethyl ester  (cytosol)

19. magnesium-protoporphyrin-IX 13-monomethyl ester,NADPH_oxygen oxidoreductase (hydroxylating), EC 1.14.13.81
   H+ + O2 + Nicotinamide adenine dinucleotide phosphate - reduced + Magnesium protoporphyrin monomethyl ester → H2O + Nicotinamide adenine dinucleotide phosphate + 13(1)-Hydroxy-magnesium-protoporphyrin IX 13-monomethyl ester  (cytosol)

Subsystem: Porphyrin and chlorophyll metabolism